AGORA2 Lachnoclostridium nov ERR1022388: Valine, leucine, and isoleucine metabolism
Organism: Lachnoclostridium nov ERR1022388
19 reactions and 12 genes.
Reactions are grouped by the subsystem they have in other AGORA2 strains.

1. (R)-2,3-Dihydroxy-3-methylpentanoate:NADP+ oxidoreductase (23DHMPO), EC 1.1.1.86
   (R)-2,3-Dihydroxy-3-methylpentanoate + Nicotinamide adenine dinucleotide phosphate ⇌ (R)-3-Hydroxy-3-methyl-2-oxopentanoate + proton + Nicotinamide adenine dinucleotide phosphate - reduced  (cytoplasm)
   Genes: ERR1022388.contigs.RAST.CDS.2413
   MetaNetX MNXR83171

2. (S)-2-Aceto-2-hydroxybutanoate isomerase (2AHBUTI), EC 1.1.1.86, 5.4.99.3
   (S)-2-Aceto-2-hydroxybutanoate ⇌ (R)-3-Hydroxy-3-methyl-2-oxopentanoate  (cytoplasm)
   Genes: ERR1022388.contigs.RAST.CDS.2413
   MetaNetX MNXR76597

3. dihydroxy-acid dehydratase (2,3-dihydroxy-3-methylbutanoate) (DHAD1), EC 4.2.1.9
   (R)-2,3-Dihydroxy-3-methylbutanoate → 3-methyl-2-oxobutanoate + Water  (cytoplasm)
   Genes: ERR1022388.contigs.RAST.CDS.2511 or ERR1022388.contigs.RAST.CDS.282
   MetaNetX MNXR68691

4. 3-methyl-2-oxobutanoate synthase (3MOBS), EC 2.3.3.13, 4.1.3.12
   3-Carboxy-3-hydroxy-4-methylpentanoate + Coenzyme A + proton ⇌ 3-methyl-2-oxobutanoate + Acetyl-CoA + Water  (cytoplasm)
   Genes: ERR1022388.contigs.RAST.CDS.2460
   MetaNetX MNXR3135

5. Valine Transaminase (VALTA), EC 2.6.1.42, 2.6.1.6
   2-Oxoglutarate + L-valine ⇌ 3-methyl-2-oxobutanoate + L-glutamate  (cytoplasm)
   Genes: ERR1022388.contigs.RAST.CDS.1095
   KEGG R01214; MetaNetX MNXR96230

6. Isoleucine Transaminase (ILETA), EC 2.6.1.42
   2-Oxoglutarate + L-isoleucine ⇌ 3-methyl-2-oxopentanoate + L-glutamate  (cytoplasm)
   Genes: ERR1022388.contigs.RAST.CDS.1095
   Rhea 24804; KEGG R02199; MetaNetX MNXR96228

7. 2-oxoisovalerate dehydrogenase (acylating; 3-methyl-2-oxopentanoate) (OIVD3), EC 1.2.1.25
   3-methyl-2-oxopentanoate + Coenzyme A + Nicotinamide adenine dinucleotide → 2-methylbutanoyl-CoA(4-) + Carbon dioxide + Nicotinamide adenine dinucleotide - reduced  (cytoplasm)
   MetaNetX MNXR79602

8. Leucine Transaminase (LEUTA), EC 2.6.1.42, 2.6.1.6, 2.6.1.67
   2-Oxoglutarate + L-leucine ⇌ 4-methyl-2-oxopentanoate + L-glutamate  (cytoplasm)
   Genes: ERR1022388.contigs.RAST.CDS.1095
   Rhea 18324; KEGG R01090; MetaNetX MNXR96229

9. 2-oxoisovalerate dehydrogenase (acylating; 4-methyl-2-oxopentaoate) (OIVD1r), EC 1.2.1.25
   4-methyl-2-oxopentanoate + Coenzyme A + Nicotinamide adenine dinucleotide ⇌ Carbon dioxide + Isovaleryl-CoA + Nicotinamide adenine dinucleotide - reduced  (cytoplasm)
   MetaNetX MNXR3955

10. Dihydroxy-acid dehydratase (2,3-dihydroxy-3-methylpentanoate) (DHAD2), EC 4.2.1.9
   (R)-2,3-Dihydroxy-3-methylpentanoate → 3-methyl-2-oxopentanoate + Water  (cytoplasm)
   Genes: ERR1022388.contigs.RAST.CDS.2511 or ERR1022388.contigs.RAST.CDS.282
   MetaNetX MNXR79704

11. 3-isopropylmalate dehydrogenase (EC 1.1.1.85) (IPMDr)
   3-Carboxy-2-hydroxy-4-methylpentanoate + Nicotinamide adenine dinucleotide ⇌ 3-Carboxy-4-methyl-2-oxopentanoate + proton + Nicotinamide adenine dinucleotide - reduced  (cytoplasm)
   Genes: ERR1022388.contigs.RAST.CDS.2512
   MetaNetX MNXR3132

12. 3-isopropylmalate dehydratase (IPPMIa), EC 4.2.1.33
   3-Carboxy-2-hydroxy-4-methylpentanoate ⇌ 2-Isopropylmaleate + Water  (cytoplasm)
   Genes: ERR1022388.contigs.RAST.CDS.1603 or ERR1022388.contigs.RAST.CDS.1602 or (ERR1022388.contigs.RAST.CDS.1603 and ERR1022388.contigs.RAST.CDS.1602)
   MetaNetX MNXR3134

13. 2-isopropylmalate hydratase (IPPMIb), EC 4.2.1.33
   2-Isopropylmaleate + Water ⇌ 3-Carboxy-3-hydroxy-4-methylpentanoate  (cytoplasm)
   Genes: ERR1022388.contigs.RAST.CDS.1603 or ERR1022388.contigs.RAST.CDS.1602 or (ERR1022388.contigs.RAST.CDS.1603 and ERR1022388.contigs.RAST.CDS.1602)
   MetaNetX MNXR3133

14. ketol-acid reductoisomerase (2,3-dihydroxy-3-methylbutanoate) (KARA1), EC 1.1.1.86
   (R)-2,3-Dihydroxy-3-methylbutanoate + Nicotinamide adenine dinucleotide phosphate ⇌ (S)-2-Acetolactate + proton + Nicotinamide adenine dinucleotide phosphate - reduced  (cytoplasm)
   Genes: ERR1022388.contigs.RAST.CDS.2413
   MetaNetX MNXR69294

15. 2-Acetolactate pyruvate-lyase (carboxylating) (ACLS_b), EC 2.2.1.6
   (S)-2-Acetolactate + Thiamine diphosphate ⇌ Hydroxy ethyl Thiamin diphosphate + Pyruvate  (cytoplasm)
   Genes: (ERR1022388.contigs.RAST.CDS.2510 or ERR1022388.contigs.RAST.CDS.1093) and (ERR1022388.contigs.RAST.CDS.2414 or ERR1022388.contigs.RAST.CDS.1094)
   MetaNetX MNXR70454

16. (S)-2-Aceto-2-hydroxybutanoate pyruvate-lyase (carboxylating) (ACHBPL), EC 2.2.1.6
   2-Oxobutanoate + Hydroxy ethyl Thiamin diphosphate ⇌ (S)-2-Aceto-2-hydroxybutanoate + Thiamine diphosphate  (cytoplasm)
   Genes: (ERR1022388.contigs.RAST.CDS.1093 or ERR1022388.contigs.RAST.CDS.2510) and (ERR1022388.contigs.RAST.CDS.2414 or ERR1022388.contigs.RAST.CDS.1094)
   MetaNetX MNXR79679

17. pyruvatethiamin diphosphate acetaldehydetransferase (ACLS_a), EC 2.2.1.6
   proton + Pyruvate + Thiamine diphosphate → Carbon dioxide + Hydroxy ethyl Thiamin diphosphate  (cytoplasm)
   Genes: (ERR1022388.contigs.RAST.CDS.2414 or ERR1022388.contigs.RAST.CDS.1094) and (ERR1022388.contigs.RAST.CDS.1093 or ERR1022388.contigs.RAST.CDS.2510)
   MetaNetX MNXR73600

18. (S)-2-Acetolactate isomerase (ALACI), EC 5.4.99.3, 1.1.1.86
   (S)-2-Acetolactate ⇌ 2-Oxo-3-hydroxyisovalerate  (cytoplasm)
   Genes: ERR1022388.contigs.RAST.CDS.2413
   MetaNetX MNXR74397

19. ketol-acid reductoisomerase (2,3-dihydroxy-3-methylbutanoate) (KARA3), EC 1.1.1.86
   (R)-2,3-Dihydroxy-3-methylbutanoate + Nicotinamide adenine dinucleotide phosphate ⇌ 2-Oxo-3-hydroxyisovalerate + proton + Nicotinamide adenine dinucleotide phosphate - reduced  (cytoplasm)
   Genes: ERR1022388.contigs.RAST.CDS.2413
   MetaNetX MNXR74267

Genes: ERR1022388.contigs.RAST.CDS.2413, ERR1022388.contigs.RAST.CDS.2460, ERR1022388.contigs.RAST.CDS.1093, ERR1022388.contigs.RAST.CDS.2510, ERR1022388.contigs.RAST.CDS.2414, ERR1022388.contigs.RAST.CDS.1094, ERR1022388.contigs.RAST.CDS.2511, ERR1022388.contigs.RAST.CDS.282, ERR1022388.contigs.RAST.CDS.1095, ERR1022388.contigs.RAST.CDS.2512, ERR1022388.contigs.RAST.CDS.1603, ERR1022388.contigs.RAST.CDS.1602